182082.4 (emmamglass/PATHGENN): Valine, leucine and isoleucine degradation
Organism: Chlamydia pneumoniae TW-183
6 reactions and 3 genes.
The model file names no subsystems; reactions are grouped by the subsystem or pathway that their identifiers have in BiGG, VMH, KEGG or MetaCyc, so a group may be only a fragment of its pathway.
Gene identifiers with a prefix, such as cpn:CPn0919, appear to be sequence matches in KEGG and can belong to other species.

- L-Valine + H2O + NAD <-> NH3 + 3-Methyl-2-oxobutanoate + NADH + H+ in the cytosol. L-Valine:NAD+ oxidoreductase(deaminating) (EC 1.4.1.-, 1.4.1.23, 1.4.1.9), encoded by cpn:CPn0919.
- TPP + H+ + 3-Methyl-2-oxobutanoate <-> CO2 + 2-Methyl-1-hydroxypropyl-TPP in the cytosol. 3-methyl-2-oxobutanoate dehydrogenase (EC 1.2.4.4), encoded by cpn:CPn0033 or sta:STHERM_c19760.
- 2-Methyl-1-hydroxypropyl-TPP + Lipoamide <-> TPP + S-(2-Methylpropionyl)-dihydrolipoamide in the cytosol. 3-methyl-2-oxobutanoate dehydrogenase, 2-Methyl-1-hydroxypropyl-ThPP transforming (EC 1.2.4.4), encoded by cpn:CPn0033 or sta:STHERM_c19760.
- TPP + H+ + 4MOP <-> 3-Methyl-1-hydroxybutyl-TPP + CO2 in the cytosol. 3-methyl-2-oxobutanoate dehydrogenase, 4-Methyl-2-oxopentanoate transforming (EC 1.2.4.4), encoded by cpn:CPn0033 or sta:STHERM_c19760.
- TPP + H+ + 3MOP <-> 2-Methyl-1-hydroxybutyl-TPP + CO2 in the cytosol. 3-methyl-2-oxobutanoate dehydrogenase, 3-Methyl-2-oxopentanoate transforming (EC 1.2.4.4), encoded by cpn:CPn0033 or sta:STHERM_c19760.
- L-Leucine + H2O + NAD <-> 4MOP + NADH + NH3 + H+ in the cytosol. L-leucine:NAD+ oxidoreductase(deaminating) (EC 1.4.1.9), encoded by cpn:CPn0919.